NAD metabolism in Helicobacter pylori BCS100H1
Subsystem of AGORA2 Helicobacter pylori BCS100H1, a genome-scale metabolic model of Helicobacter pylori BCS100H1, version 2.01. It holds 15 reactions and 11 genes.
Reactions are grouped by the subsystem they have in other AGORA2 strains.

reaction | equation | compartment | EC | gene rule | PMID
L-aspartate oxidase | L-aspartate + Fumarate => H+ + Iminoaspartate + Succinate | cytoplasm | 1.4.3.16 | - | -
quinolinate synthase | Dihydroxyacetone phosphate + Iminoaspartate => 2 H2O + phosphate + quinolinate(2-) | cytoplasm | 4.1.99.- | 981210.3.1268.peg | -
Nicotinate-Nucleotide Diphosphorylase (Carboxylating) | 2 H+ + 5-Phospho-alpha-D-ribose 1-diphosphate + quinolinate(2-) => CO2 + Nicotinate D-ribonucleotide + Diphosphate | cytoplasm | 2.4.2.19 | 981210.3.1269.peg | -
Nicotinate-Nucleotide Adenylyltransferase | ATP + H+ + Nicotinate D-ribonucleotide => Deamino-NAD+ + Diphosphate | cytoplasm | 2.7.7.1, 2.7.7.18 | 981210.3.834.peg | -
NAD synthase (nh3) | ATP + Deamino-NAD+ + Ammonium => AMP + H+ + NAD+ + Diphosphate | cytoplasm | 6.3.1.5, 6.3.5.1 | 981210.3.428.peg | -
Deamino-NAD+ Nucleotidohydrolase | Deamino-NAD+ + H2O <=> AMP + 2 H+ + Nicotinate D-ribonucleotide | cytoplasm | 3.6.1.9 | WP_000708980.1 | -
Nicotinate-nucleotide dimethylbenzimidazole phosphoribosyltransferase | 5,6-Dimethylbenzimidazole + Nicotinate D-ribonucleotide => N1-(5-Phospho-alpha-D-ribosyl)-5,6-dimethylbenzimidazole + H+ + Nicotinate | cytoplasm | 2.4.2.21 | - | -
NAPRTase | H+ + Nicotinate + 5-Phospho-alpha-D-ribose 1-diphosphate => Nicotinate D-ribonucleotide + Diphosphate | cytoplasm | 2.4.2.11 | - | -
nucleotide phosphatase | H+ + Nicotinate + alpha-D-Ribose 1-phosphate <=> Nicotinate D-ribonucleoside + phosphate | cytoplasm | 2.4.2.1 | HPBCS100H1_RS06980 or WP_025447001.1 or WP_000187652.1 | -
NAD diphosphatase | H2O + NAD+ => AMP + 2 H+ + NMN | cytoplasm | 3.6.1.22, 3.6.1.9 | WP_000708980.1 | -
nicotinamide-nucleotide adenylyltransferase | ATP + H+ + NMN => NAD+ + Diphosphate | cytoplasm | 2.7.7.1, 2.7.7.18 | HPBCS100H1_RS03975 | -
NMN phosphatase | ADP + H+ + NMN => ATP + N-Ribosylnicotinamide | cytoplasm | 3.1.3.2 | HPBCS100H1_RS02210 | -
Purine-Nucleoside Phosphorylase | phosphate + N-Ribosylnicotinamide <=> H+ + Nicotinamide + alpha-D-Ribose 1-phosphate | cytoplasm | 2.4.2.-, 2.4.2.1 | HPBCS100H1_RS06980 or WP_025447001.1 or WP_000187652.1 | -
NAD Kinase | ATP + NAD+ => ADP + H+ + NADP+ | cytoplasm | 2.7.1.23 | HPBCS100H1_RS05525 | -
NAD kinase (dTTP) | dTTP + NAD+ => dTDP + H+ + NADP+ | cytoplasm | 2.7.1.23 | HPBCS100H1_RS05525 | -